D-Glutamine and D-glutamate metabolism in an organism or community that the file does not name
Subsystem of FNEB7-bin-1 (celawson87/reverseEcology), a genome-scale metabolic model of an organism or community that the file does not name. It holds 4 reactions and 5 genes.
The model file names no subsystems; reactions are grouped by the subsystem or pathway that their identifiers have in BiGG, VMH, KEGG or MetaCyc, so a group may be only a fragment of its pathway.

- ATP + L-Alanine + UDP-MurNAc → ADP + Phosphate + H+ + UDP-N-acetylmuramoyl-L-alanine in the cytosol. UDP-N-acetylmuramate:L-alanine ligase (ADP-forming) (EC 6.3.2.8), encoded by FNEB7-bin-1_CDS_2816.
- ATP + D-Glutamate + UDP-N-acetylmuramoyl-L-alanine → ADP + Phosphate + H+ + UDP-N-acetylmuramoyl-L-alanyl-D-glutamate in the cytosol. UDP-N-acetylmuramoyl-L-alanine:D-glutamate ligase(ADP-forming) (EC 6.3.2.9), encoded by FNEB7-bin-1_CDS_2819.
- L-Glutamate ⇌ D-Glutamate in the cytosol. glutamate_racemase (EC 5.1.1.3), encoded by FNEB7-bin-1_CDS_2746 or FNEB7-bin-1_CDS_1624.
- D-Glutamate ⇌ H2O + 5-Oxo-D-proline in the cytosol. D glutamate hydro lyase cyclizing 5 oxo D proline forming (EC 4.2.1.48), encoded by FNEB7-bin-1_CDS_1489.